# Cardiolipin Biosynthesis CL(20:3(11Z,14Z,17Z)/14:0/18:1(9Z)/22:6(4Z,7Z,10Z,13Z,16Z,19Z)) (SMP0671978)

Organism: Rattus norvegicus
Category: Metabolite Pathway / Metabolic

## Summary
Cardiolipin (CL) is an important component of the inner mitochondrial membrane where it constitutes about 20% of the total lipid composition. It is essential for the optimal function of numerous enzymes that are involved in mitochondrial energy metabolism (Wikipedia). Cardiolipin biosynthesis occurs mainly in the mitochondria, but there also exists an alternative synthesis route for CDP-diacylglycerol that takes place in the endoplasmic reticulum. This second route may supplement this pathway. All membrane-localized enzymes are coloured dark green in the image. First, dihydroxyacetone phosphate (or glycerone phosphate) from glycolysis is used by the cytosolic enzyme glycerol-3-phosphate dehydrogenase [NAD(+)] to synthesize sn-glycerol 3-phosphate. Second, the mitochondrial outer membrane enzyme glycerol-3-phosphate acyltransferase esterifies an acyl-group to the sn-1 position of sn-glycerol 3-phosphate to form 1-acyl-sn-glycerol 3-phosphate (lysophosphatidic acid or LPA). Third, the enzyme 1-acyl-sn-glycerol-3-phosphate acyltransferase converts LPA into phosphatidic acid (PA or 1,2-diacyl-sn-glycerol 3-phosphate) by esterifying an acyl-group to the sn-2 position of the glycerol backbone. PA is then transferred to the inner mitochondrial membrane to continue cardiolipin synthesis. Fourth, magnesium-dependent phosphatidate cytidylyltransferase catalyzes the conversion of PA into CDP-diacylglycerol. Fifth, CDP-diacylglycerol--glycerol-3-phosphate 3-phosphatidyltransferase synthesizes phosphatidylglycerophosphate (PGP). Sixth, phosphatidylglycerophosphatase and protein-tyrosine phosphatase dephosphorylates PGP to form phosphatidylglycerol (PG). Last, cardiolipin synthase catalyzes the synthesis of cardiolipin by transferring a phosphatidyl group from a second CDP-diacylglycerol to PG. It requires a divalent metal cation cofactor.

## References
PMID 15057822, PMID 22673903, PMID 15489334, PMID 15632090